AGORA2 Acinetobacter baumannii NIPH 527: Methionine and cysteine metabolism
Organism: Acinetobacter baumannii NIPH 527
22 reactions and 27 genes.

- Acetyl-CoA + L-homoserine <=> O-Acetyl-L-homoserine + CoA in the cytosol. homoserine O-trans-acetylase (EC 2.3.1.31), encoded by 1217635.3.3235.peg.
- O-Acetyl-L-homoserine + Hydrogen sulfide => Acetate + H+ + L-homocysteine in the cytosol. O-acetylhomoserine (thiol)-lyase (EC 2.5.1.49), encoded by 1217635.3.1968.peg or 1217635.3.261.peg.
- O-Acetyl-L-homoserine + Reduced thioredoxin + thiosulfate(2-) <=> Acetate + H+ + L-homocysteine + Sulfite + Oxidized thioredoxin in the cytosol. O-Acetyl-L-homoserine acetate-lyase (EC 2.5.1.49), encoded by F921_RS07145 or F921_RS15605.
- O-Acetyl-L-serine + Reduced thioredoxin + thiosulfate(2-) <=> Acetate + L-cysteine + H+ + Sulfite + Oxidized thioredoxin in the cytosol. cysteine synthase (Thiosulfate) (EC 2.5.1.47), encoded by F921_RS23225 or F921_RS23265.
- L-cysteine + H2O => Hydrogen sulfide + Ammonium + Pyruvate in the cytosol. Cysteine Desulfhydrase (EC 4.4.1.1), encoded by F921_RS07845.
- O-Acetyl-L-serine + Hydrogen sulfide => Acetate + L-cysteine + H+ in the cytosol. cysteine synthase (EC 2.5.1.47), encoded by 1217635.3.3132_7.peg or 1217635.3.3525_5.peg or 1217635.3.3531_5.peg.
- Hydrogen sulfide + O-Succinyl-L-homoserine => H+ + L-homocysteine + Succinate in the cytosol. O-succinylhomoserine lyase (H2S), irreversible (EC 4.2.99.9), encoded by F921_RS15605 or F921_RS07145.
- S-Adenosyl-L-homocysteine + H2O <=> Adenosine + L-homocysteine in the cytosol. Adenosylhomocysteinase (EC 3.3.1.1), encoded by F921_RS11530.
- L-homocysteine + L-serine => L-cystathionine + H2O in the cytosol. Cystathionine Beta-Synthase (EC 4.2.1.22), encoded by 1217635.3.3132_7.peg or 1217635.3.3525_5.peg or 1217635.3.3531_5.peg.
- L-cystathionine + H2O => L-homocysteine + Ammonium + Pyruvate in the cytosol. cystathionine b-lyase (EC 4.4.1.8), encoded by 1217635.3.400_18.peg.
- S-Adenosyl-L-methionine + L-homocysteine => S-Adenosyl-L-homocysteine + H+ + L-methionine in the cytosol. homocysteine S-methyltransferase (EC 2.1.1.10), encoded by 1217635.3.2844.peg.
- 5 Methyltetrahydropteroyltri L glutamate + S-Adenosyl-L-homocysteine + H+ <=> S-Adenosyl-L-methionine + Tetrahydropteroyltri L glutamate in the cytosol. Methyltransferase (EC 2.1.1.-), encoded by F921_RS20705.
- S-Adenosyl-L-homocysteine + H2O <=> Adenine + S-Ribosyl-L-homocysteine in the cytosol. S-adenosylhomocysteine nucleosidase reversible (EC 3.2.2.9), encoded by F921_RS23990 and F921_RS23990.
- ATP + H2O + L-methionine => S-Adenosyl-L-methionine + phosphate + Diphosphate in the cytosol. Methionine Adenosyltransferase (EC 2.5.1.6), encoded by F921_RS16320.
- L-Methionine Sulfoxide + Reduced thioredoxin <=> H2O + L-methionine + Oxidized thioredoxin in the cytosol. L-methionine-S-oxide reductase, reversible (EC 1.8.4.13, 1.8.4.14), encoded by F921_RS21825.
- L-homocysteine + S-Methyl-L-methionine => H+ + 2 L-methionine in the cytosol. Homocysteine Methyltransferase (EC 2.1.1.10), encoded by F921_RS19770.
- 5-Methyltetrahydrofolate + L-homocysteine => H+ + L-methionine + 5,6,7,8-Tetrahydrofolate in the cytosol. Methionine Synthase (EC 2.1.1.13), encoded by 1217635.3.2795.peg.
- 5 Methyltetrahydropteroyltri L glutamate + L-homocysteine => L-methionine + Tetrahydropteroyltri L glutamate in the cytosol. 5 methyltetrahydropteroyltriglutamate homocysteine S methyltransferase (EC 2.1.1.14), encoded by 1217635.3.3031_18.peg.
- Phosphoadenosine phosphosulfate + Reduced thioredoxin => 2 H+ + adenosine 3,5-bismonophosphate(4-) + Sulfite + Oxidized thioredoxin in the cytosol. RE3009C, encoded by F921_RS09150 and F921_RS09150.
- Acetyl-CoA + L-serine => O-Acetyl-L-serine + CoA in the cytosol. Serine acetyltransferase (EC 2.3.1.30), encoded by 1217635.3.2178_1.peg or 1217635.3.2233_1.peg or 1217635.3.3637_2.peg.
- 2-keto-4-methylthiobutyrate + L-glutamate => 2-Oxoglutarate + L-methionine in the cytosol. 2-keto-4-methylthiobutyrate transamination (EC 2.6.1.5, 2.6.1.57), encoded by F921_RS05170.
- L-serine => Ammonium + Pyruvate in the cytosol. L-Serine Ammonia-Lyase Ec:4.3.1.17, encoded by F921_RS17470 and F921_RS17470.

Genes: F921_RS20705, F921_RS11530, F921_RS23990, 1217635.3.1968.peg, 1217635.3.261.peg, F921_RS07145, F921_RS15605, F921_RS07845, 1217635.3.3132_7.peg, 1217635.3.3525_5.peg, 1217635.3.3531_5.peg, F921_RS23225, F921_RS23265, 1217635.3.400_18.peg, 1217635.3.2844.peg, F921_RS19770, 1217635.3.3235.peg, F921_RS16320, 1217635.3.2795.peg, F921_RS21825, 1217635.3.3031_18.peg, F921_RS09150, 1217635.3.2178_1.peg, 1217635.3.2233_1.peg, 1217635.3.3637_2.peg, F921_RS05170, F921_RS17470